One subsystem of ReBMGlu (HelgeMonsson/MasterThesis), a genome-scale metabolic model of Escherichia coli str. K-12 substr. MG1655: 9 reactions and 10 genes.
The model file names no subsystems; reactions are grouped by the subsystem or pathway that their identifiers have in BiGG, VMH, KEGG or MetaCyc, so a group may be only a fragment of its pathway.

- Glycolaldehyde + H2O + NAD+ => Glycolate + 2 H+ + NADH in the cytosol. Glycolaldehyde dehydrogenase (EC 1.2.1.21), encoded by aldA [b1415].
- 5-Formyltetrahydrofolate + H+ => H2O + 5,10-Methenyltetrahydrofolate in the cytosol. Aminomethyltransferase (EC 2.1.2.10), encoded by fau [b2912].
- H2O + 5,10-Methenyltetrahydrofolate <=> 10-Formyltetrahydrofolate + H+ in the cytosol. Methenyltetrahydrofolate cyclohydrolase (EC 1.5.1.15, 3.5.4.9), encoded by folD [b0529].
- 10-Formyltetrahydrofolate + H2O => Formate + H+ + 5,6,7,8-Tetrahydrofolate in the cytosol. Formyltetrahydrofolate deformylase (EC 3.5.1.10), encoded by purU [b1232].
- ATP + Formate + 5,6,7,8-Tetrahydrofolate => 10-Formyltetrahydrofolate + ADP + Phosphate in the cytosol. Formate-tetrahydrofolate ligase (EC 6.3.4.3), no gene assigned.
- Glycine + NAD+ + 5,6,7,8-Tetrahydrofolate => CO2 + 5,10-Methylenetetrahydrofolate + NADH + Ammonium in the cytosol. Glycine Cleavage System (EC 1.4.4.2, 1.8.1.4, 2.1.2.10), encoded by gcvH [b2904] and gcvP [b2903] and lpd [b0116] and gcvT [b2905].
- 5,10-Methylenetetrahydrofolate + NADP+ <=> 5,10-Methenyltetrahydrofolate + NADPH in the cytosol. Methylenetetrahydrofolate dehydrogenase (NADP) (EC 1.5.1.5), encoded by folD [b0529].
- H2O + 5,10-Methenyltetrahydrofolate => 5-Formyltetrahydrofolate + H+ in the cytosol. Tetrahydrofolate aminomethyltransferase (EC 2.1.2.10), encoded by glyA [b2551].
- 2 H+ + 5,10-Methylenetetrahydrofolate + NADH => 5-Methyltetrahydrofolate + NAD+ in the cytosol. 5,10-methylenetetrahydrofolate reductase (NADH) (EC 1.5.1.20), encoded by metF [b3941].

Subsystem: Folate Metabolism